AGORA2 Escherichia coli KTE74: Xenobiotics metabolism
Organism: Escherichia coli KTE74
38 reactions and 44 genes.

reaction | equation | compartment | EC | gene rule | PMID
2-Aryl-2-methylmalonate carboxy-lyase | 2-Aryl-2-methylmalonate + H+ <=> 2-Arylpropionate + CO2 | cytosol | - | WP_001283508.1 or A1UK_RS10715 | -
alcophosphamide:NAD+ oxidoreductase | Aldophosphamide + H+ + NADH <=> Alcophosphamide + NAD+ | cytosol | - | WP_001058802.1 or A1UK_RS04245 or A1UK_RS00425 or A1UK_RS02670 or WP_000135343.1 or A1UK_RS15345 or A1UK_RS16585 | -
2-carboxybenzaldehyde dehydrogenase | H2O + NAD+ + o-Formylbenzoic acid <=> 2 H+ + NADH + Phthalate | cytosol | - | A1UK_RS05190 or WP_001289165.1 or WP_000799956.1 | -
Cyclohexylamine:oxygen oxidoreductase (deaminating) | Cyclohexylamine + H2O + O2 => Cyclohexanone + Hydrogen peroxide + Ammonium | cytosol | - | A1UK_RS09715 or WP_001094468.1 | -
(1-Hydroxycyclohexan-1-yl)acetyl-CoA cyclohexanone-lyase | (1-Hydroxycyclohexan-1-yl)acetyl-CoA <=> Acetyl-CoA + Cyclohexanone + H+ | cytosol | - | WP_001013507.1 or A1UK_RS21200 | -
cyclohexane-1,2-dione acylhydrolase (decyclizing) | 6-Oxohexanoate + H+ <=> Cyclohexan-1,2-dione + H2O | cytosol | - | A1UK_RS11860 | -
cis-2-Chloro-4-carboxymethylenebut-2-en-1,4-olide cis-trans-isomerase | cis-2-Chlorodienelactone <=> trans-2-Chlorodienelactone | cytosol | - | A1UK_RS11865 or WP_000781176.1 | -
cis-3-Chloro-2-propene-1-ol:NAD+ oxidoreductase | cis-3-Chloro-2-propene-1-ol + NAD+ <=> cis-3-Chloroallyl aldehyde + H+ + NADH | cytosol | - | WP_001058802.1 or A1UK_RS02670 or A1UK_RS00425 or A1UK_RS04245 or A1UK_RS15345 or WP_000135343.1 or A1UK_RS16585 | -
Cephalosporin-C acetylhdrolase | Cephalosporin C + H2O <=> Acetate + Deacetylcephalosporin C + H+ | cytosol | - | WP_001572144.1 | -
Malonyl-CoA:3,4-dichloroaniline N-malonyltransferase | 3,4-Dichloroaniline + Malonyl-CoA <=> N-(3,4-Dichlorophenyl)-malonamate + CoA | cytosol | - | WP_001571395.1 or A1UK_RS15425 | -
Dichloromethane chloride-lyase (chloride-hydrolysing) | Dichloromethane + H2O <=> 2 Hydrochloric Acid + formaldehyde | cytosol | - | A1UK_RS03075 or WP_000281727.1 or A1UK_RS06995 | -
formaldehyde:NAD+ oxidoreductase (mycothiol-formylating) | formaldehyde + Mycothiol + NAD+ <=> H+ + NADH + S-Formylmycothiol | cytosol | - | WP_001289165.1 or A1UK_RS05190 or WP_000799956.1 | -
5,6-dihydro-5-fluorouracil amidohydrolase | 5,6-Dihydro-5-fluorouracil + H2O <=> alpha-Fluoro-beta-ureidopropionic acid + H+ | cytosol | - | A1UK_RS00990 | -
5-deoxy-5-fluorocytidine aminohydrolase | 5-Deoxy-5-fluorocytidine + H2O + H+ <=> 5-Deoxy-5-fluorouridine + Ammonium | cytosol | - | A1UK_RS20315 | -
N-Formimino-L-aspartate iminohydrolase | H2O + N-Formimino-L-aspartate <=> N-Formyl-L-aspartate + Ammonium | cytosol | - | A1UK_RS20380 | -
ATP:5-fluorodeoxyuridine 5-phosphotransferase | 5-Fluorodeoxyuridine + ATP <=> 5-Fluorodeoxyuridine monophosphate + ADP | cytosol | - | WP_001173653.1 | -
ATP:5-fluorouridine 5-phosphotransferase | 5-Fluorouridine + ATP <=> 5-Fluorouridine monophosphate + ADP | cytosol | - | WP_001571829.1 or A1UK_RS08640 | -
5-fluorouridine monophosphate:diphosphate phospho-alpha-D-ribosyl-transferase | 5-Fluorouracil + H+ + 5-Phospho-alpha-D-ribose 1-diphosphate <=> 5-Fluorouridine monophosphate + Diphosphate | cytosol | - | A1UK_RS10955 or WP_001571708.1 | -
ATP:guanidinoethyyl-methyl-phosphate phosphotransferase | ATP + Guanidinoethyl methyl phosphate <=> ADP + H+ + N-Phosphoguanidinoethyl methyl phosphate | cytosol | - | WP_000529576.1 or A1UK_RS10105 | -
3-(hydroxyamino)phenol hydroxymutase | 3-Hydroxyaminophenol <=> Aminohydroquinone | cytosol | - | WP_000710397.1 | -
4-Hydroxybenzoylformate carboxy-lyase | 4-Hydroxybenzoylformate + H+ <=> 4-Hydroxybenzaldehyde (iJN746) + CO2 | cytosol | - | A1UK_RS13605 | -
Trichloroethanol:NAD+ Oxidoreductase | Chloral Hydrate + H+ + NADH => Trichloroethanol + H2O + NAD+ | cytosol | 1.1.1.1 | A1UK_RS00425 or A1UK_RS02670 or A1UK_RS04245 or WP_000135343.1 or A1UK_RS16585 or A1UK_RS15345 or WP_001058802.1 | -
4-Hydroxymethylsalicylaldehyde: NAD+ Oxidoreductase | 2-Hydroxy-4-hydroxymethyl-benzaldehyde + H2O + NAD+ <=> 4-Hydroxymethylsalicylate + 2 H+ + NADH | cytosol | - | A1UK_RS05190 or WP_001289165.1 or WP_000799956.1 | -
1-Hydroxy-2-naphthaldehyde: NAD+ Oxidoreductase | 1-Hydroxy-2-naphthaldehyde + H2O + NAD+ <=> 1-Hydroxy-2-naphthoate + 2 H+ + NADH | cytosol | - | WP_000799956.1 or WP_001289165.1 or A1UK_RS05190 | -
2-hydroxy-6-oxocyclohexane-1-carbonyl-CoA hydrolase (decyclizing) | 6-Oxo-2-hydroxycyclohexane-1-carboxyl-CoA + H2O <=> 3-Hydroxypimelyl-CoA + H+ | cytosol | - | WP_000425445.1 or A1UK_RS11775 or A1UK_RS21185 | -
4-hydroxy-5-phenyltetrahydro-1,3-oxazin-2-one:NAD+ oxidoreductase | 4-Hydroxy-5-phenyltetrahydro-1,3-oxazin-2-one + NAD+ <=> 5-Phenyl-1,3-oxazinane-2,4-dione + H+ + NADH | cytosol | - | WP_000135343.1 or A1UK_RS15345 or A1UK_RS16585 or A1UK_RS00425 or A1UK_RS04245 or A1UK_RS02670 or WP_001058802.1 | -
3-Isopropylbut-3-enoyl-CoA thioesterase | 3-Isopropylbut-3-enoyl-CoA + H2O <=> 3-Isopropylbut-3-enoic acid + CoA + 2 H+ | cytosol | - | A1UK_RS21185 or A1UK_RS11775 or WP_000425445.1 | -
2-Ketocyclohexane-1-carboxyl-CoA Hydrolase | 2-Oxocyclohexane-1-carbonyl-CoA + H2O <=> 2 H+ + Pimeloyl-CoA | cytosol | - | WP_000425445.1 or A1UK_RS11775 or A1UK_RS21185 | -
ATP:5-methyldeoxycytidine-5-phosphate phosphotransferase | ATP + Deoxy-5-methylcytidylate <=> 5-Methyldeoxycytidine diphosphate + ADP | cytosol | - | WP_000224573.1 | -
3-Methylsalicylaldehyde: NAD+ Oxidoreductase | H2O + 2-Hydroxy-3-methylbenzaldehyde + NAD+ <=> 3-Methylsalicylate + 2 H+ + NADH | cytosol | - | WP_001289165.1 or A1UK_RS05190 or WP_000799956.1 | -
1-Naphthaldehyde: NAD+ Oxidoreductase | 1-Naphthaldehyde + H2O + NAD+ <=> alpha-Naphthoic acid + 2 H+ + NADH | cytosol | - | WP_000799956.1 or WP_001289165.1 or A1UK_RS05190 | -
2-Naphthaldehyde: NAD+ Oxidoreductase | 2-Naphthaldehyde + H2O + NAD+ <=> beta-Naphthoic acid + 2 H+ + NADH | cytosol | - | WP_000799956.1 or A1UK_RS05190 or WP_001289165.1 | -
Penicillin hydrolase | H2O + Penicillin <=> H+ + Penicilloic acid | cytosol | - | A1UK_RS00990 | -
Penicillin G Hydrolase | H2O + Penicillin G => Benzylpenicilloic acid + H+ | cytosol | - | A1UK_RS00990 | -
2-phenyl-1,3-propanediol monocarbamate:NAD+ oxidoreductase | 2-Phenyl-1,3-propanediol monocarbamate + NAD+ <=> 3-Carbamoyl-2-phenylpropionaldehyde + H+ + NADH | cytosol | - | A1UK_RS04245 or A1UK_RS00425 or A1UK_RS02670 or WP_000135343.1 or A1UK_RS16585 or A1UK_RS15345 or WP_001058802.1 | -
trans-3-Chloro-2-propene-1-ol:NAD+ oxidoreductase | NAD+ + trans-3-Chloro-2-propene-1-ol <=> H+ + NADH + trans-3-Chloroallyl aldehyde | cytosol | - | A1UK_RS15345 or WP_000135343.1 or A1UK_RS16585 or A1UK_RS04245 or A1UK_RS00425 or A1UK_RS02670 or WP_001058802.1 | -
6-thioinosine 5-monophosphate:NAD+ oxidoreductase | 6-Thioinosine 5-monophosphate + H2O + NAD+ <=> 6-Thioxanthine 5-monophosphate + H+ + NADH | cytosol | - | WP_001299507.1 | -
ATP:viomycin O-phosphotransferase | ATP + Viomycin <=> ADP + H+ + O-Phosphoviomycin | cytosol | - | A1UK_RS01810 or WP_000002907.1 | -